Gut microbiome atlas model msp_0161: Glycerophospholipid metabolism
Organism: [Eubacterium] sp. CAG:248 (metagenomic species pangenome msp_0161)
21 reactions.
The model file names no subsystems; reactions are grouped by the subsystem or pathway that their identifiers have in BiGG, VMH, KEGG or MetaCyc, so a group may be only a fragment of its pathway.

reaction | equation | compartment | EC | gene rule | PMID
sn-Glycero-3-phosphocholine glycerophosphohydrolase | H2O + Glycerophosphocholine => Glycerol-3-phosphate + Choline | cytosol | 3.1.4.2, 3.1.4.46 | - | -
sn-Glycerol-3-phosphate:(acceptor) 2-oxidoreductase | FAD + Glycerol-3-phosphate <=> Glycerone-phosphate + FADH2 | cytosol | 1.1.99.5 | - | -
sn-Glycerol-3-phosphate:NAD+ 2-oxidoreductase | NADH + H+ + Glycerone-phosphate => NAD + Glycerol-3-phosphate | cytosol | 1.1.1.8, 1.1.1.94, 1.1.1.261 | - | -
CTP:sn-glycerol-3-phosphate cytidylyltransferase | CTP + Glycerol-3-phosphate <=> PPi + CDPglycerol | cytosol | 2.7.7.39 | - | -
CDPdiacylglycerol:sn-glycerol-3-phosphate 3-phosphatidyltransferase | Glycerol-3-phosphate + CDP-diacylglycerol => CMP + Phosphatidylglycerophosphate | cytosol | 2.7.8.5 | - | -
Phosphatidylglycerophosphate phosphohydrolase | H2O + Phosphatidylglycerophosphate => Phosphate + H+ + Phosphatidylglycerol | cytosol | 3.1.3.27 | - | -
rxn06081 | CDP-diacylglycerol + Phosphatidylglycerol => CMP + Cardiolipin | cytosol | 2.7.8.- | - | -
cardiolipin synthase | 2 Phosphatidylglycerol <=> Glycerol + Cardiolipin | cytosol | 2.7.8.- | - | -
sn-Glycerol-3-phosphate:NADP+ 2-oxidoreductase | NADPH + H+ + Glycerone-phosphate => NADP + Glycerol-3-phosphate | cytosol | 1.1.1.261, 1.1.1.94 | - | -
ATP:choline phosphotransferase | ATP + Choline => ADP + Phosphocholine | cytosol | 2.7.1.32 | - | -
CTP:choline-phosphate cytidylyltransferase | CTP + Phosphocholine <=> PPi + CDPcholine | cytosol | 2.7.7.15 | - | -
S-Adenosyl-L-methionine:phosphodimethylethanolamine | S-Adenosyl-homocysteine + H+ + Phosphocholine => S-Adenosyl-L-methionine + Phosphodimethylethanolamine | cytosol | 2.1.1.103 | - | -
S-Adenosyl-L-methionine:ethanolamine-phosphate N-methyltransferase | S-Adenosyl-L-methionine + Phosphoethanolamine => S-Adenosyl-homocysteine + H+ + N-Methylethanolamine phosphate | cytosol | 2.1.1.103 | - | -
S-Adenosyl-L-methionine:phosphatidyl-N-methylethanolamine | S-Adenosyl-homocysteine + H+ + Lecithin => S-Adenosyl-L-methionine + Phosphatidyl-N-dimethylethanolamine | cytosol | 2.1.1.71 | - | -
S-Adenosyl-L-methionine:methylethanolamine phosphate | S-Adenosyl-L-methionine + N-Methylethanolamine phosphate => S-Adenosyl-homocysteine + H+ + Phosphodimethylethanolamine | cytosol | 2.1.1.103 | - | -
S-Adenosyl-L-methionine:phosphatidyl-N-methylethanolamine | S-Adenosyl-L-methionine + Phosphatidyl-N-methylethanolamine <=> S-Adenosyl-homocysteine + Phosphatidyl-N-dimethylethanolamine | cytosol | 2.1.1.71 | - | -
S-Adenosyl-L-methionine:phosphatidylethanolamine N-methyltransferase | S-Adenosyl-L-methionine + Phosphatidylethanolamine => S-Adenosyl-homocysteine + H+ + Phosphatidyl-N-methylethanolamine | cytosol | 2.1.1.17 | - | -
sn-Glycero-3-phosphoethanolamine glycerophosphohydrolase | H2O + Glycerophosphoethanolamine => Glycerol-3-phosphate + Aminoethanol | cytosol | 3.1.4.2, 3.1.4.46 | - | -
ATP:ethanolamine O-phosphotransferase | ATP + Aminoethanol => ADP + Phosphoethanolamine | cytosol | 2.7.1.82 | - | -
CTP:phosphatidate cytidyltransferase | CTP + 1,2-diacyl-sn-glycerol 3-phosphate <=> PPi + CDP-diacylglycerol | cytosol | 2.7.7.41 | - | -
Phsophatidyl-L-serine carboxy-lyase | H+ + ps_BS => CO2 + Phosphatidylethanolamine | cytosol | 4.1.1.65 | - | -